Terpenoid backbone biosynthesis in Lactobacillus acidophilus
Subsystem of Lactobacillus acidophilus strain MN-BM-F01 (Tjmoutinho/Lactobacillus), a genome-scale metabolic model of Lactobacillus acidophilus. It holds 9 reactions and 8 genes.
The model file names no subsystems; reactions are grouped by the subsystem or pathway that their identifiers have in BiGG, VMH, KEGG or MetaCyc, so a group may be only a fragment of its pathway.

reaction | equation | compartment | EC | gene rule | PMID
rxn01607_c: ATP:(R)-mevalonate 5-phosphotransferase | ATP + Mevalonic acid <-> ADP + H+ + 5-phosphomevalonate | cytosol | 2.7.1.36 | 1579__SBML_DOT!SBML_DOT__peg_._932 or 1579__SBML_DOT!SBML_DOT__peg_._53 | -
rxn02322_c: ATP:(R)-5-phosphomevalonate phosphotransferase | ATP + H+ + 5-phosphomevalonate <-> ADP + 5-diphosphomevalonate | cytosol | 2.7.4.2 | 1579__SBML_DOT!SBML_DOT__peg_._930 | -
rxn00829_c: ATP:(R)-5-diphosphomevalonate carboxy-lyase (adding ATP; isopentenyl-diphosphate-forming) | ATP + 5-diphosphomevalonate -> ADP + Phosphate + CO2 + Isopentenyldiphosphate | cytosol | 4.1.1.33 | 1579__SBML_DOT!SBML_DOT__peg_._931 | -
rxn00830_c: Isopentenyl-diphosphate delta3-delta2-isomerase | Isopentenyldiphosphate <-> DMAPP | cytosol | 5.3.3.2 | 1579__SBML_DOT!SBML_DOT__peg_._929 | -
rxn01213_c: Dimethylallyl-diphosphate:isopentenyl-diphosphate | Isopentenyldiphosphate + DMAPP -> PPi + H+ + Geranyldiphosphate | cytosol | 2.5.1.1 | 1579__SBML_DOT!SBML_DOT__peg_._1355 | -
rxn01466_c: Geranyl-diphosphate:isopentenyl-diphosphate geranyltrans-transferase | Isopentenyldiphosphate + Geranyldiphosphate -> PPi + H+ + Farnesyldiphosphate | cytosol | 2.5.1.10 | 1579__SBML_DOT!SBML_DOT__peg_._1355 or 1579__SBML_DOT!SBML_DOT__peg_._1355 | -
rxn09345_c: Undecaprenyl diphosphate synthase | 8 Isopentenyldiphosphate + Farnesyldiphosphate <-> 8 PPi + 8 H+ + Bactoprenyl diphosphate | cytosol | 2.5.1.31 | 1579__SBML_DOT!SBML_DOT__peg_._1277 | -
rxn13477_c: (2E,6E)-farnesyl-diphosphate:isopentenyl-diphosphate farnesyltranstransferase (adding 3 isopentenyl units) | 3 Isopentenyldiphosphate + Farnesyldiphosphate -> 3 PPi + 3 H+ + all-trans-Hexaprenyl diphosphate | cytosol | 2.5.1.83 | - | -
rxn01500_c: (R)-Mevalonate:NAD+ oxidoreductase (CoA-acetylating) | 2 NAD + CoA + Mevalonic acid <-> 2 NADH + 2 H+ + HMG-CoA | cytosol | 1.1.1.88 | 1579__SBML_DOT!SBML_DOT__peg_._840 | -

Genes: 1579__SBML_DOT!SBML_DOT__peg_._929, 1579__SBML_DOT!SBML_DOT__peg_._931, 1579__SBML_DOT!SBML_DOT__peg_._932, 1579__SBML_DOT!SBML_DOT__peg_._53, 1579__SBML_DOT!SBML_DOT__peg_._840, 1579__SBML_DOT!SBML_DOT__peg_._1355, 1579__SBML_DOT!SBML_DOT__peg_._930, 1579__SBML_DOT!SBML_DOT__peg_._1277